1307427.5 (emmamglass/PATHGENN): Folate biosynthesis
Organism: Fusobacterium vincentii ChDC F8
13 reactions and 11 genes.
The model file names no subsystems; reactions are grouped by the subsystem or pathway that their identifiers have in BiGG, VMH, KEGG or MetaCyc, so a group may be only a fragment of its pathway.
Gene identifiers with a prefix, such as fnu:FN1731, appear to be sequence matches in KEGG and can belong to other species.

- Chorismate + L-Glutamine <=> ADC + L-Glutamate in the cytosol. Aminodeoxychorismate Synthase (EC 2.6.1.85), encoded by fnu:FN1731 or fus:HMPREF0409_01838.
- ATP + L-Glutamate + Dihydropteroate => Dihydrofolate + ADP + Phosphate + H+ in the cytosol. 7,8-dihydrofolate synthetase (EC 6.3.2.12, 6.3.2.17), encoded by fus:HMPREF0409_00741 or erm:EYR00_09860.
- ADC => Pyruvate + H+ + ABEE in the cytosol. Aminodeoxychorismate Lyase (EC 4.1.3.38), encoded by fnc:HMPREF0946_01321.
- ABEE + 2-Amino-4-hydroxy-6-hydroxymethyl-7-8-dihydropteridinediphosphate => Dihydropteroate + PPi in the cytosol. (2-amino-4-hydroxy-7,8-dihydropteridin-6-yl)methyl-diphosphate:4-aminobenzoate 2-amino-4-hydroxydihydropteridine-6-methenyltransferase (EC 2.5.1.15), encoded by fnt:HMPREF0405_01542.
- 6-hydroxymethyl dihydropterin + ABEE <=> H2O + Dihydropteroate in the cytosol. 2-Amino-4-hydroxy-6-hydroxymethyl-7,8-dihydropteridine:4- (EC 2.5.1.15), encoded by fnt:HMPREF0405_01542.
- H2O + GTP => Formamidopyrimidine nucleoside triphosphate + H+ in the cytosol. Gtp 8,9-Hydrolase (EC 3.5.4.16), encoded by fnc:HMPREF0946_01811 or fnc:HMPREF0946_00775.
- H2O + Formamidopyrimidine nucleoside triphosphate <=> 2,5-Diaminopyrimidine nucleoside triphosphate + Formate + H+ in the cytosol. Formamidopyrimidine Nucleoside Triphosphate Amidohydrolase (EC 3.5.4.16), encoded by fnc:HMPREF0946_01811 or fnc:HMPREF0946_00775.
- 2,5-Diaminopyrimidine nucleoside triphosphate <=> 2,5-Diamino-6-(5'-triphosphoryl-3',4'-trihydroxy-2'-oxopentyl)- amino-4-oxopyrimidine in the cytosol. 2,5-Diaminopyrimidine Nucleoside Triphosphate Mutase (EC 3.5.4.16), encoded by fnc:HMPREF0946_01811 or fnc:HMPREF0946_00775.
- 2,5-Diamino-6-(5'-triphosphoryl-3',4'-trihydroxy-2'-oxopentyl)- amino-4-oxopyrimidine => 7,8-Dihydroneopterin 3'-triphosphate + H2O in the cytosol. 2-Amino-4-Hydroxy-6-(Erythro-1,2,3-Trihydroxypropyl) Dihydropteridine Triphosphate Hydrolase (EC 3.5.4.16), encoded by fnc:HMPREF0946_01811 or fnc:HMPREF0946_00775.
- H2O + 7,8-Dihydroneopterin 3'-triphosphate => Dihydroneopterin phosphate + PPi + H+ in the cytosol. Dihydroneopterin triphosphate pyrophosphatase (EC 3.6.1.-, 3.6.1.67), encoded by pdag:4362423_00133.
- H2O + GTP => 8-amino-2,12,12-trihydroxy-4,4a,5a,6,9,10,11,11a,12,12a-decahydro-[1,3,2]dioxaphosphinino[4',5':5,6]pyrano[3,2-g]pteridine 2-oxide + PPi + H+ in the cytosol. Molybdenum Cofactor Biosynthesis Protein 1 (EC 4.1.99.18), encoded by peg:E5R92_02260.
- Dihydroneopterin <=> Glycolaldehyde + 6-hydroxymethyl dihydropterin in the cytosol. Dihydroneopterin Aldolase (EC 4.1.2.25), encoded by fnt:HMPREF0405_01543.
- ATP + 6-hydroxymethyl dihydropterin <=> AMP + 2 H+ + 2-Amino-4-hydroxy-6-hydroxymethyl-7-8-dihydropteridinediphosphate in the cytosol. 2-amino-4-hydroxy-6-hydroxymethyldihydropteridine diphosphokinase (EC 2.7.6.3), encoded by fnt:HMPREF0405_01543.